Murein Recycling in an organism or community that the file does not name
Subsystem of SRR9206155.asm1 (Gibbons-Lab/2021_microbiome_course_data), a genome-scale metabolic model of an organism or community that the file does not name. It holds 34 reactions and 17 genes.
The model file names no subsystems; reactions are grouped by the subsystem or pathway that their identifiers have in BiGG, VMH, KEGG or MetaCyc, so a group may be only a fragment of its pathway.

- D-Alanyl-D-alanine + H2O => 2 D-Alanine in the cytosol. D-alanine-D-alanine dipeptidase (EC 3.4.13.22), encoded by k141_119_39.
- L-alanine-D-glutamate <=> L-alanine-L-glutamate in the cytosol. L-alanyl-gamma-glutamate epimerase (EC 5.1.1.20), no gene assigned.
- L-alanine-L-glutamate + H2O => L-Alanine + L-Glutamate in the cytosol. L-alanyl-gamma-L-glutamate peptidase (EC 3.4.13.18), encoded by k141_22_41 or k141_90_12.
- H2O + Two disacharide linked murein units, pentapeptide crosslinked tetrapeptide (A2pm->D-ala) (middle of chain) => Two linked disacharide pentapeptide and tetrapeptide murein units (uncrosslinked, middle of chain) in the periplasm. Murein D,D-endopeptidase (murein5px4p) (periplasm), encoded by k141_62_133 or k141_72_73 or k141_90_32.
- H2O + Three disacharide linked murein units (tetrapeptide crosslinked tetrapeptide (A2pm->D-ala) & tetrapeptide corsslinked tetrapeptide (A2pm->D-ala)) (middle of chain) => Three disacharide linked murein units (tetrapeptide crosslinked tetrapeptide (A2pm->D-ala), one uncrosslinked tetrapaptide) (middle of chain) in the periplasm. Murein D,D-endopeptidase (murein4px4px4p) (periplasm), encoded by k141_62_133 or k141_72_73 or k141_90_32.
- Three disacharide linked murein units (tetrapeptide crosslinked tetrapeptide (A2pm->D-ala), one uncrosslinked tetrapaptide) (middle of chain) => N-Acetyl-D-glucosamine(anhydrous)N-Acetylmuramyl-tetrapeptide + Two disacharide linked murein units, tetrapeptide corsslinked tetrapeptide (A2pm->D-ala) (middle of chain) in the periplasm. Murein lytic transglycosylase (murein4px4p4p) (periplasm), encoded by k141_108_81 or k141_27_49 or k141_90_29.
- N-Acetyl-D-glucosamine(anhydrous)N-Acetylmuramyl-tetrapeptide + H2O => L-alanine-D-glutamate-meso-2,6-diaminoheptanedioate-D-alanine + N-Acetyl-D-glucosamine(anhydrous)N-Acetylmuramic acid in the periplasm. N-Acetyl-D-glucosamine(anhydrous)N-Acetylmuramyl-tetrapeptide amidase (periplasm), encoded by k141_34_4.
- L-alanine-D-glutamate-meso-2,6-diaminoheptanedioate-D-alanine + H2O => L-alanine-D-glutamate-meso-2,6-diaminoheptanedioate + D-Alanine in the periplasm. Tetrapeptide L,D-carboxypeptidase (periplasm), encoded by k141_62_133.
- N-Acetyl-D-glucosamine(anhydrous)N-Acetylmuramic acid [periplasm] + H+ [periplasm] => N-Acetyl-D-glucosamine(anhydrous)N-Acetylmuramic acid [cytosol] + H+ [cytosol]. GlcNAc-anhMurNAc transport in via proton symport (periplasm), encoded by k141_68_119.
- N-Acetyl-D-glucosamine(anhydrous)N-Acetylmuramic acid + H2O => N-Acetyl-D-glucosamine + 1,6-anhydrous-N-Acetylmuramate in the cytosol. N-Acetyl-D-glucosamine(anhydrous)N-Acetylmuramyl beta -1,4-N-acetylglucosaminidase, encoded by k141_122_18 or k141_131_114.
- N-Acetyl-D-glucosamine + ATP => N-Acetyl-D-glucosamine 6-phosphate + ADP + H+ in the cytosol. N-acetylglucosamine kinase (EC 2.7.1.59), no gene assigned.
- 1,6-anhydrous-N-Acetylmuramate + ATP + H2O => N-acetylmuramate 6-phosphate + ADP + H+ in the cytosol. 1,6-anhydrous-N-Acetylmuramate kinase, no gene assigned.
- N-Acetyl-D-glucosamine(anhydrous)N-Acetylmuramyl-tetrapeptide + H2O => D-Alanine + N-Acetyl-D-glucosamine(anhydrous)N-Acetylmuramyl-tripeptide in the periplasm. N-Acetyl-D-glucosamine(anhydrous)N-Acetylmuramyl-tetrapeptide L,D-carboxypeptidase (periplasmic), encoded by k141_62_133.
- N-Acetyl-D-glucosamine(anhydrous)N-Acetylmuramyl-tripeptide + H2O => L-alanine-D-glutamate-meso-2,6-diaminoheptanedioate + N-Acetyl-D-glucosamine(anhydrous)N-Acetylmuramic acid in the periplasm. N-Acetyl-D-glucosamine(anhydrous)N-Acetylmuramyl-tripeptide amidase (periplasm), encoded by k141_34_4.
- N-Acetyl-D-glucosamine(anhydrous)N-Acetylmuramyl-tripeptide [periplasm] + H+ [periplasm] => N-Acetyl-D-glucosamine(anhydrous)N-Acetylmuramyl-tripeptide [cytosol] + H+ [cytosol]. GlcNAc-anhMurNAc tripeptide transport in via proton symport (periplasm), encoded by k141_68_119.
- N-Acetyl-D-glucosamine(anhydrous)N-Acetylmuramyl-tripeptide + H2O => L-alanine-D-glutamate-meso-2,6-diaminoheptanedioate + N-Acetyl-D-glucosamine(anhydrous)N-Acetylmuramic acid in the cytosol. N-Acetyl-D-glucosamine(anhydrous)N-Acetylmuramyl-tripeptide amidase, encoded by k141_34_4.
- L-alanine-D-glutamate-meso-2,6-diaminoheptanedioate + ATP + UDP-N-acetylmuramate => ADP + H+ + Phosphate + UDP-N-acetylmuramoyl-L-alanyl-D-gamma-glutamyl-meso-2,6-diaminopimelate in the cytosol. UDP-N-acetylmuramate:L-alanyl-gamma-D-glutamyl-meso-diaminopimelate ligase, encoded by k141_58_27.
- N-Acetyl-D-glucosamine(anhydrous)N-Acetylmuramyl-tripeptide + H2O => N-Acetyl-D-glucosamine + 1,6-anhydrous-N-Acetylmuramyl-tripeptide in the cytosol. N-Acetyl-D-glucosamine(anhydrous)N-Acetylmuramyl-tripeptide beta -1,4-N-acetylglucosaminidase, encoded by k141_122_18 or k141_131_114.
- 1,6-anhydrous-N-Acetylmuramyl-tripeptide + H2O => L-alanine-D-glutamate-meso-2,6-diaminoheptanedioate + 1,6-anhydrous-N-Acetylmuramate in the cytosol. Anhydrous-N-Acetylmuramyl-tripeptide amidase, encoded by k141_34_4.
- N-Acetyl-D-glucosamine(anhydrous)N-Acetylmuramyl-tetrapeptide [periplasm] + H+ [periplasm] => N-Acetyl-D-glucosamine(anhydrous)N-Acetylmuramyl-tetrapeptide [cytosol] + H+ [cytosol]. GlcNAc-anhMurNAc tetrapeptide transport in via proton symport (periplasm), encoded by k141_68_119.
- N-Acetyl-D-glucosamine(anhydrous)N-Acetylmuramyl-tetrapeptide + H2O => L-alanine-D-glutamate-meso-2,6-diaminoheptanedioate-D-alanine + N-Acetyl-D-glucosamine(anhydrous)N-Acetylmuramic acid in the cytosol. N-Acetyl-D-glucosamine(anhydrous)N-Acetylmuramyl-tetrapeptide amidase, encoded by k141_34_4.
- L-alanine-D-glutamate-meso-2,6-diaminoheptanedioate-D-alanine + H2O => L-alanine-D-glutamate-meso-2,6-diaminoheptanedioate + D-Alanine in the cytosol. Tetrapeptide L,D-carboxypeptidase, encoded by k141_29_36.
- L-alanine-D-glutamate-meso-2,6-diaminoheptanedioate-D-alanine + ATP + UDP-N-acetylmuramate => ADP + H+ + Phosphate + UDP-N-acetylmuramoyl-L-alanyl-D-gamma-glutamyl-meso-2,6-diaminopimelate-D-alanine in the cytosol. UDP-N-acetylmuramate:L-alanyl-gamma-D-glutamyl-meso-diaminopimelate-D-alanine ligase, encoded by k141_58_27.
- H2O + UDP-N-acetylmuramoyl-L-alanyl-D-gamma-glutamyl-meso-2,6-diaminopimelate-D-alanine => D-Alanine + UDP-N-acetylmuramoyl-L-alanyl-D-gamma-glutamyl-meso-2,6-diaminopimelate in the cytosol. UDP-N-acetylmuramoyl-L-alanyl-D-gamma-glutamyl-meso-2,6-diaminopimelate-D-alanine L,D-carboxypeptidase, encoded by k141_29_36.
- N-Acetyl-D-glucosamine(anhydrous)N-Acetylmuramyl-tetrapeptide + H2O => D-Alanine + N-Acetyl-D-glucosamine(anhydrous)N-Acetylmuramyl-tripeptide in the cytosol. N-Acetyl-D-glucosamine(anhydrous)N-Acetylmuramyl-tetrapeptide L,D-carboxypeptidase, encoded by k141_29_36.
- N-Acetyl-D-glucosamine(anhydrous)N-Acetylmuramyl-tetrapeptide + H2O => N-Acetyl-D-glucosamine + 1,6-anhydrous-N-Acetylmuramyl-tetrapeptide in the cytosol. N-Acetyl-D-glucosamine(anhydrous)N-Acetylmuramyl-tetrapeptide beta -1,4-N-acetylglucosaminidase, encoded by k141_122_18 or k141_131_114.
- 1,6-anhydrous-N-Acetylmuramyl-tetrapeptide + H2O => L-alanine-D-glutamate-meso-2,6-diaminoheptanedioate-D-alanine + 1,6-anhydrous-N-Acetylmuramate in the cytosol. Anhydrous-N-Acetylmuramyl-tetrapeptide amidase, encoded by k141_34_4.
- 1,6-anhydrous-N-Acetylmuramyl-tetrapeptide + H2O => D-Alanine + 1,6-anhydrous-N-Acetylmuramyl-tripeptide in the cytosol. Anhydrous-N-Acetylmuramyl-tetrapeptide L,D-carboxypeptidase, encoded by k141_29_36.
- H2O + Two disacharide linked murein units, tetrapeptide corsslinked tetrapeptide (A2pm->D-ala) (middle of chain) => Two linked disacharide tetrapeptide murein units (uncrosslinked, middle of chain) in the periplasm. Murein D,D-endopeptidase (murein4px4p) (periplasm), encoded by k141_62_133 or k141_72_73 or k141_90_32.
- Two linked disacharide tetrapeptide murein units (uncrosslinked, middle of chain) => 2 N-Acetyl-D-glucosamine(anhydrous)N-Acetylmuramyl-tetrapeptide in the periplasm. Murein lytic transglycosylase (murein4p4p) (periplasm), encoded by k141_108_81 or k141_27_49 or k141_90_29.
- H2O + Two disacharide linked murein units, tripeptide crosslinked tripeptide (A2pm->A2pm) (middle of chain) => Two linked disacharide tripeptide murein units (uncrosslinked, middle of chain) in the periplasm. Murein L,D-endopeptidase (murein3px3p) (periplasm), encoded by k141_107_12 or k141_68_51 or k141_90_32.
- Two linked disacharide tripeptide murein units (uncrosslinked, middle of chain) => 2 N-Acetyl-D-glucosamine(anhydrous)N-Acetylmuramyl-tripeptide in the periplasm. Murein lytic transglycosylase (murein3p3p) (periplasm), encoded by k141_108_81 or k141_27_49 or k141_90_29.
- H2O + Two disacharide linked murein units, pentapeptide corsslinked tripeptide (A2pm->A2pm) (middle of chain) => Two linked disacharide pentapeptide and tripeptide murein units (uncrosslinked, middle of chain) in the periplasm. Murein L,D-endopeptidase (murein5px3p) (periplasm), encoded by k141_107_12 or k141_68_51 or k141_90_32.
- Two linked disacharide tetrapeptide and tripeptide murein units (uncrosslinked, middle of chain) => N-Acetyl-D-glucosamine(anhydrous)N-Acetylmuramyl-tripeptide + N-Acetyl-D-glucosamine(anhydrous)N-Acetylmuramyl-tetrapeptide in the periplasm. Murein lytic transglycosylase (murein4p3p) (periplasm), encoded by k141_108_81 or k141_27_49 or k141_90_29.

Genes: k141_29_36, k141_62_133, k141_34_4, k141_122_18, k141_131_114, k141_68_119, k141_119_39, k141_22_41, k141_90_12, k141_72_73, k141_90_32, k141_107_12, k141_68_51, k141_108_81, k141_27_49, k141_90_29, k141_58_27